Path2Models BMID000000141222: Amino sugar and nucleotide sugar metabolism
Organism: Geobacillus sp. (strain Y412MC61)
37 reactions and 59 genes.
The model assigns no subsystems; reactions are grouped by the KEGG pathway of their KEGG reaction, so a group may be only a fragment of its pathway. Arrows are two-way because the pipeline did not curate directions.

1. UDP-glucose 4-epimerase (MNXR55998_i), EC 5.1.3.2
   UDP-D-glucose(2-) ⇌ UDP-alpha-D-galactose  (intracellular)
   Genes: GYMC61_0537 or MetaCyc_GI3L_572_MONOMER

2. UDP-glucose:alpha-D-galactose-1-phosphate uridylyltransferase (MNXR56013_i), EC 2.7.7.12
   alpha-D-galactose 1-phosphate(2-) + UDP-D-glucose(2-) ⇌ alpha-D-glucose 1-phosphate(2-) + UDP-alpha-D-galactose  (intracellular)
   Genes: GYMC61_0538 or MetaCyc_GI3L_573_MONOMER

3. alpha-D-Glucose 1-phosphate 1,6-phosphomutase (MNXR34277_i), EC 5.4.2.10, 5.4.2.2, 5.4.2.5, 5.4.2.6, 5.4.2.8
   alpha-D-glucose 6-phosphate(2-) ⇌ alpha-D-glucose 1-phosphate(2-)  (intracellular)
   Genes: GYMC61_1242 or GYMC61_1388 or MetaCyc_GI3L_1480_MONOMER

4. UTP:alpha-D-glucose-1-phosphate uridylyltransferase (MNXR37123_i), EC 2.7.7.9
   H(+) + diphosphate(3-) + UDP-D-glucose(2-) ⇌ H(+) + UTP (3-) + alpha-D-glucose 1-phosphate(2-)  (intracellular)
   Genes: GYMC61_3361 or MetaCyc_GI3L_3478_MONOMER or MetaCyc_GI3L_3497_MONOMER

5. ATP:alpha-D-glucose-1-phosphate adenylyltransferase (MNXR33815_i), EC 2.7.7.27
   H(+) + ATP + alpha-D-glucose 1-phosphate(2-) ⇌ diphosphate(3-) + ADP-D-glucose  (intracellular)
   Genes: GYMC61_0559 or GYMC61_0560 or MetaCyc_GI3L_611_MONOMER or MetaCyc_GI3L_612_MONOMER

6. GTP:alpha-D-mannose-1-phosphate guanylyltransferase (MNXR3412_i), EC 2.7.7.13
   H(+) + GTP + alpha-D-mannose 1-phosphate(2-) ⇌ diphosphate(3-) + GDP-alpha-D-mannose  (intracellular)
   Genes: GYMC61_1239 or MetaCyc_GI3L_1307_MONOMER

7. GDP:D-mannose-1-phosphate guanylyltransferase (MNXR55693_i), EC 2.7.7.22
   H(+) + GDP-alpha-D-mannose + phosphate ⇌ H(+) + GDP(2-) + alpha-D-mannose 1-phosphate(2-)  (intracellular)
   Genes: GYMC61_1239

8. D-mannose 6-phosphate 1,6-phosphomutase (MNXR4351_i), EC 5.4.2.8
   alpha-D-mannose 1-phosphate(2-) ⇌ D-mannopyranose 6-phosphate(2-)  (intracellular)
   Genes: GYMC61_1242 or MetaCyc_GI3L_1310_MONOMER

9. D-mannose-6-phosphate aldose-ketose-isomerase (MNXR35641_i), EC 5.3.1.8
   beta-D-fructofuranose 6-phosphate(2-) ⇌ D-mannopyranose 6-phosphate(2-)  (intracellular)
   Genes: GYMC61_3528 or MetaCyc_GI3L_3645_MONOMER

10. UTP:N-acetyl-alpha-D-glucosamine-1-phosphate uridylyltransferase (MNXR5200_i), EC 2.7.7.23
   H(+) + diphosphate(3-) + UDP-N-acetyl-alpha-D-glucosamine(2-) ⇌ H(+) + UTP (3-) + N-acetyl-alpha-D-glucosamine 1-phosphate(2-)  (intracellular)
   Genes: GYMC61_0043 or MetaCyc_GI3L_54_MONOMER

11. Acetyl-CoA:D-glucosamine-1-phosphate N-acetyltransferase (MNXR2417_i), EC 2.3.1.157
   H(+) + CoA + N-acetyl-alpha-D-glucosamine 1-phosphate(2-) ⇌ acetyl-CoA(4-) + alpha-D-glucosamine 1-phosphate(1-)  (intracellular)
   Genes: GYMC61_0043 or MetaCyc_GI3L_54_MONOMER

12. acetyl-CoA:D-glucosamine-6-phosphate N-acetyltransferase (MNXR375_i), EC 2.3.1.4
   H(+) + CoA + N-acetyl-D-glucosamine 6-phosphate ⇌ acetyl-CoA(4-) + 2-ammonio-2-deoxy-D-glucopyranose 6-phosphate(1-)  (intracellular)
   Genes: GYMC61_0404

13. L-glutamine:D-fructose-6-phosphate isomerase (deaminating) (MNXR37162_i), EC 2.6.1.16
   L-glutamine zwitterion + beta-D-fructofuranose 6-phosphate(2-) ⇌ 2-ammonio-2-deoxy-D-glucopyranose 6-phosphate(1-) + L-glutamate  (intracellular)
   Genes: GYMC61_0155 or GYMC61_0405 or GYMC61_2230 or MetaCyc_GI3L_190_MONOMER

14. D-glucosamine-6-phosphate aminohydrolase (ketol isomerizing) (MNXR37125_i), EC 3.5.99.6
   H2O + 2-ammonio-2-deoxy-D-glucopyranose 6-phosphate(1-) ⇌ NH4(+) + beta-D-fructofuranose 6-phosphate(2-)  (intracellular)
   Genes: GYMC61_0405 or GYMC61_2230 or GYMC61_0155 or MetaCyc_GI3L_440_MONOMER

15. alpha-D-Glucose 6-phosphate ketol-isomerase (MNXR35757_i), EC 5.3.1.9
   beta-D-fructofuranose 6-phosphate(2-) ⇌ alpha-D-glucose 6-phosphate(2-)  (intracellular)
   Genes: GYMC61_3003 or MetaCyc_GI3L_3117_MONOMER

16. Protein-N(pai)-phosphohistidine:sugar N(pai)-phosphotransferase (MNXR15133_i), EC 2.7.1.69
   2 H(+) + alpha-D-glucose 6-phosphate(2-) + Protein histidine ⇌ D-glucopyranose + Protein N(pi)-phospho-L-histidine  (intracellular)
   Genes: GYMC61_3509

17. Protein-N(pai)-phosphohistidine:sugar N(pai)-phosphotransferase (MNXR18215_i), EC 2.7.1.69
   2 H(+) + N-acetyl-beta-muramate 6-phosphate + Protein histidine ⇌ N-acetylmuramate + Protein N(pi)-phospho-L-histidine  (intracellular)
   Genes: GYMC61_3509

18. Protein-N(pai)-phosphohistidine:sugar N(pai)-phosphotransferase (MNXR15098_i), EC 2.7.1.69
   2 H(+) + 2-ammonio-2-deoxy-D-glucopyranose 6-phosphate(1-) + Protein histidine ⇌ 2-ammonio-2-deoxy-D-glucopyranose + Protein N(pi)-phospho-L-histidine  (intracellular)
   Genes: GYMC61_1785

19. Protein-N(pai)-phosphohistidine:sugar N(pai)-phosphotransferase (MNXR15961_i), EC 2.7.1.69
   2 H(+) + N-acetyl-D-glucosamine 6-phosphate + Protein histidine ⇌ N-acetyl-D-glucosamine + Protein N(pi)-phospho-L-histidine  (intracellular)
   Genes: GYMC61_0407

20. ATP:alpha-D-glucose 6-phosphotransferase (MNXR14890_i), EC 2.7.1.1, 2.7.1.2
   H(+) + alpha-D-glucose 6-phosphate(2-) + ADP ⇌ ATP + alpha-D-glucose  (intracellular)
   Genes: GYMC61_0195

21. Polyphosphate:D-glucose 6-phosphotransferase (MNXR14977_i), EC 2.7.1.63
   an oligophosphate + alpha-D-glucose ⇌ an oligophosphate + alpha-D-glucose 6-phosphate(2-)  (intracellular)
   Genes: GYMC61_0195

22. ATP:D-fructose 6-phosphotransferase (MNXR35952_i), EC 2.7.1.1, 2.7.1.4
   H(+) + ADP + beta-D-fructofuranose 6-phosphate(2-) ⇌ beta-D-fructofuranose + ATP  (intracellular)
   Genes: GYMC61_3301 or MetaCyc_GI3L_2810_MONOMER

23. N-Acetyl-D-glucosamine-6-phosphate amidohydrolase (MNXR542_i), EC 3.5.1.25
   H2O + N-acetyl-D-glucosamine 6-phosphate ⇌ acetate + 2-ammonio-2-deoxy-D-glucopyranose 6-phosphate(1-)  (intracellular)
   Genes: GYMC61_0404 or MetaCyc_GI3L_439_MONOMER

24. D-Glucosamine 1-phosphate 1,6-phosphomutase (MNXR4183_i), EC 5.4.2.10, 5.4.2.2
   alpha-D-glucosamine 1-phosphate(1-) ⇌ 2-ammonio-2-deoxy-D-glucopyranose 6-phosphate(1-)  (intracellular)
   Genes: GYMC61_0154 or MetaCyc_GI3L_189_MONOMER

25. UTP:alpha-D-galactose-1-phosphate uridylyltransferase (MNXR55540_i), EC 2.7.7.10
   H(+) + diphosphate(3-) + UDP-alpha-D-galactose ⇌ H(+) + UTP (3-) + alpha-D-galactose 1-phosphate(2-)  (intracellular)
   Genes: GYMC61_0538

26. ATP:D-galactose 1-phosphotransferase (MNXR32659_i), EC 2.7.1.6
   H(+) + alpha-D-galactose 1-phosphate(2-) + ADP ⇌ ATP + D-galactopyranose  (intracellular)
   Genes: GYMC61_0536

27. Phosphoenolpyruvate:UDP-N-acetyl-D-glucosamine 1-carboxyvinyl-transferase (MNXR55980_i), EC 2.5.1.7
   UDP-N-acetyl-alpha-D-glucosamine(2-) + phosphoenolpyruvate ⇌ UDP-N-acetyl-3-O-(1-carboxylatovinyl)-alpha-D-glucosamine + phosphate  (intracellular)
   Genes: GYMC61_3400 or GYMC61_3441 or MetaCyc_GI3L_3517_MONOMER or MetaCyc_GI3L_3558_MONOMER

28. UDP-N-acetylmuramate:NADP+ oxidoreductase (MNXR56251_i), EC 1.1.1.158
   H(+) + NADH(2-) + UDP-N-acetyl-3-O-(1-carboxylatovinyl)-alpha-D-glucosamine ⇌ UDP-N-acetyl-alpha-D-muramate + NAD(+)  (intracellular)
   Genes: GYMC61_1710

29. UDP-glucose:NAD+ 6-oxidoreductase (MNXR24865_i), EC 1.1.1.22
   H2O + UDP-D-glucose(2-) + 2 NAD(+) ⇌ 3 H(+) + 2 NADH(2-) + UDP-alpha-D-glucuronate(3-)  (intracellular)
   Genes: GYMC61_1642 or GYMC61_3344 or MetaCyc_GI3L_1734_MONOMER or MetaCyc_GI3L_3373_MONOMER or MetaCyc_GI3L_3461_MONOMER

30. UDP-N-acetylmuramate:NADP+ oxidoreductase (MNXR55988_i), EC 1.1.1.158
   H(+) + UDP-N-acetyl-3-O-(1-carboxylatovinyl)-alpha-D-glucosamine + NADPH ⇌ NADP(+) + UDP-N-acetyl-alpha-D-muramate  (intracellular)
   Genes: GYMC61_1710 or MetaCyc_GI3L_1803_MONOMER

31. phosphoenolpyruvate:N-acetyl-D-mannosamine C-(1-carboxyvinyl)transferase (phosphate-hydrolysing, 2-carboxy-2-oxoethyl-forming) (MNXR59284_i), EC 2.5.1.56, 4.1.3.19
   H2O + N-acetyl-alpha-D-mannosamine + phosphoenolpyruvate ⇌ N-acetylneuraminate + phosphate  (intracellular)
   Genes: GYMC61_3208

32. N-acetylmuramate 6-phosphate hydro-lyase (N-acetyl-D-glucosamine 6-phosphate forming) (MNXR393_i), EC 4.2.1.126
   (R)-lactate + N-acetyl-D-glucosamine 6-phosphate ⇌ N-acetyl-beta-muramate 6-phosphate + H2O  (intracellular)
   Genes: GYMC61_2813 or MetaCyc_GI3L_2919_MONOMER

33. 2,3-diacetamido-2,3-dideoxy-alpha-D-glucuronate 2-epimerase (MNXR18951_i), EC 5.1.3.23
   UDP-2,3-diacetamido-2,3-dideoxy-alpha-D-glucuronate ⇌ UDP-2,3-diacetamido-2,3-dideoxy-alpha-D-mannuronate  (intracellular)
   Genes: GYMC61_3253

34. phosphoenolpyruvate:N-acetyl-D-mannosamine-6-phosphate C-(1-carboxyvinyl)transferase (phosphate-hydrolysing, 2-carboxy-2-oxoethyl-forming) (MNXR54955_i), EC 2.5.1.56, 2.5.1.57
   N-acetyl-D-mannosamine-6-phosphate + H2O + phosphoenolpyruvate ⇌ N-acetylneuraminate-9-phosphate + phosphate  (intracellular)
   Genes: GYMC61_3208 or MetaCyc_GI3L_3325_MONOMER

35. UDP-N-acetyl-D-glucosamine 2-epimerase (MNXR55976_i), EC 5.1.3.14
   UDP-N-acetyl-alpha-D-glucosamine(2-) ⇌ UDP-N-acetyl-alpha-D-mannosamine  (intracellular)
   Genes: MetaCyc_GI3L_3370_MONOMER

36. D-xylose xylohydrolase (MNXR14817_i), EC 3.2.1.37
   H2O + 1,4-beta-D-Xylan ⇌ D-xylose + 1,4-beta-D-Xylan  (intracellular)
   Genes: GYMC61_2705

37. alpha-L-arabinan arabinofuranohydrolase (MNXR14886_i), EC 3.2.1.55
   H2O + Arabinan ⇌ L-arabinopyranose + Arabinan  (intracellular)
   Genes: GYMC61_2725 or GYMC61_2727